Cardiolipin Biosynthesis CL(i-15:0/19:0/19:0/20:0) (PW333958)

Organism: Mus musculus
Category: Metabolic
Propagated by homology from PW247509

Summary
Cardiolipin (CL) is an important component of the inner mitochondrial membrane where it constitutes about 20% of the total lipid composition. It is essential for the optimal function of numerous enzymes that are involved in mitochondrial energy metabolism (Wikipedia). Cardiolipin biosynthesis occurs mainly in the mitochondria, but there also exists an alternative synthesis route for CDP-diacylglycerol that takes place in the endoplasmic reticulum. This second route may supplement this pathway. All membrane-localized enzymes are coloured dark green in the image. First, dihydroxyacetone phosphate (or glycerone phosphate) from glycolysis is used by the cytosolic enzyme glycerol-3-phosphate dehydrogenase [NAD(+)] to synthesize sn-glycerol 3-phosphate. Second, the mitochondrial outer membrane enzyme glycerol-3-phosphate acyltransferase esterifies an acyl-group to the sn-1 position of sn-glycerol 3-phosphate to form 1-acyl-sn-glycerol 3-phosphate (lysophosphatidic acid or LPA). Third, the enzyme 1-acyl-sn-glycerol-3-phosphate acyltransferase converts LPA into phosphatidic acid (PA or 1,2-diacyl-sn-glycerol 3-phosphate) by esterifying an acyl-group to the sn-2 position of the glycerol backbone. PA is then transferred to the inner mitochondrial membrane to continue cardiolipin synthesis. Fourth, magnesium-dependent phosphatidate cytidylyltransferase catalyzes the conversion of PA into CDP-diacylglycerol. Fifth, CDP-diacylglycerol--glycerol-3-phosphate 3-phosphatidyltransferase synthesizes phosphatidylglycerophosphate (PGP). Sixth, phosphatidylglycerophosphatase and protein-tyrosine phosphatase dephosphorylates PGP to form phosphatidylglycerol (PG). Last, cardiolipin synthase catalyzes the synthesis of cardiolipin by transferring a phosphatidyl group from a second CDP-diacylglycerol to PG. It requires a divalent metal cation cofactor.

Proteins
Glycerol-3-phosphate dehydrogenase [NAD(+)], cytoplasmic (Gpd1, P13707); Glycerol-3-phosphate dehydrogenase [NAD(+)], cytoplasmic (Gpd1, Q5DTS5); 1-Acyl-sn-glycerol-3-phosphate acyltransferase epsilon (Agpat5, Q9D1E8); 1-acyl-sn-glycerol-3-phosphate acyltransferase epsilon (Agpat5, Q8CGN6); Phosphatidate cytidylyltransferase 2 (Cds2, Q99L43); Phosphatidate cytidylyltransferase 2 (Cds2, Q6NSU1); CDP-diacylglycerol--glycerol-3-phosphate 3-phosphatidyltransferase, mitochondrial (Pgs1, Q8BHF7); CDP-diacylglycerol--glycerol-3-phosphate 3-phosphatidyltransferase, mitochondrial (Pgs1, Q8R4R7); Phosphatidylglycerophosphatase and protein-tyrosine phosphatase 1 (Ptpmt1, Q66GT5); Phosphatidylglycerophosphatase and protein-tyrosine phosphatase 1 (Ptpmt1, Q9D622); Glycerol-3-phosphate acyltransferase; Cardiolipin synthase

Genes in the diagram
Gpam, Crls1

Metabolites
Coenzyme A; Cytidine monophosphate; Cytidine triphosphate; Dihydroxyacetone phosphate; Glycerol 3-phosphate; Hydrogen Ion; Isopentadecanoyl-CoA; LysoPA(i-15:0/0:0); NAD; NADH; Nonadecanoyl-CoA; PG(16:0/16:0); Phosphate; Pyrophosphate; Water

Reactions among these elements
1. Dihydroxyacetone phosphate + NADH => Glycerol 3-phosphate + NAD; catalyst: Glycerol-3-phosphate dehydrogenase [NAD(+)], cytoplasmic (Gpd1)
2. Isopentadecanoyl-CoA + Glycerol 3-phosphate => Coenzyme A + LysoPA(i-15:0/0:0); catalyst: Glycerol-3-phosphate acyltransferase